# Cardiolipin Biosynthesis CL(15:1(11Z)/15:1(11Z)/18:0/22:1(11Z)) (PW011878)

Organism: Saccharomyces cerevisiae S288C
Source: YMDB

## Proteins
Probable 1-acyl-sn-glycerol-3-phosphate acyltransferase (SLC1, YDL052C, P33333); Glycerol-3-phosphate O-acyltransferase 1 (GPT1, YBL011W, P32784); Glycerol-3-phosphate O-acyltransferase 2 (GPT2, YKR067W, P36148); Lysophospholipid acyltransferase (ALE1, YOR175C, Q08548); CDP-diacylglycerol--glycerol-3-phosphate 3-phosphatidyltransferase (PGS1, YCL004W, P25578); Phosphatidate cytidylyltransferase (CDS1, YBR029C, P38221); Cardiolipin synthase (CRD1, YDL142C, Q07560); Lipase 5 (TGL5, YOR081C, Q12043); Lipase 4 (TGL4, YKR089C, P36165); Phosphatidylglycerophosphatase GEP4, mitochondrial (GEP4, YHR100C, P38812); Taz1p (N1NWI7); Cld1p (N1P9W4); Mitochondrial distribution and morphology protein 35 (MDM35, YKL053C-A, O60200); Mitochondrial distribution and morphology protein 10 (MDM10, YAL010C, P18409); Maintenance of mitochondrial morphology protein 1 (MMM1, YLL006W, P41800); Mitochondrial distribution and morphology protein 34 (MDM34, YGL219C, P53083); Phosphatidate cytidylyltransferase, mitochondrial (TAM41, YGR046W, P53230); Protein UPS1, mitochondrial (UPS1, YLR193C, Q05776); Lysophosphatidic acid:oleoyl-CoA acyltransferase 1 (LOA1, YPR139C, Q06508); Mitochondrial distribution and morphology protein 12 (MDM12, YOL009C, Q92328)

## Metabolites
Coenzyme A; Glycerol 3-phosphate; Pyrophosphate; LPA(16:0/0:0); Cytidine triphosphate; Palmityl-CoA; Dihydroxyacetone phosphate; Cytidine monophosphate; NADPH; NADP; hexadec-2-enoyl-CoA; palmitoyl-CoA; hydron; water; phosphate; PA(16:0/16:1(9Z)); CL(15:1(11Z)/15:1(11Z)/18:0/22:1(11Z)); 1-MLCL(0:0/16:0/16:0/16:0); 2-MLCL(16:0/16:0/16:0/0:0); CDP-DG(15:1(11Z)/15:1(11Z)); CDP-DG(16:0/16:0); PA(15:1(11Z)/15:1(11Z)); PGP(15:1(11Z)/15:1(11Z)); PG(15:1(11Z)/15:1(11Z)); Glycerone phosphate

## Reactions of these enzymes among the pathway's metabolites
1. PA(15:1(11Z)/15:1(11Z)) + Hydrogen Ion + Cytidine triphosphate => Pyrophosphate + CDP-DG(15:1(11Z)/15:1(11Z)); enzyme: Phosphatidate cytidylyltransferase (CDS1), Phosphatidate cytidylyltransferase, mitochondrial (TAM41)
2. CDP-DG(15:1(11Z)/15:1(11Z)) + Glycerol 3-phosphate => PGP(15:1(11Z)/15:1(11Z)) + Hydrogen Ion + Cytidine monophosphate; enzyme: CDP-diacylglycerol--glycerol-3-phosphate 3-phosphatidyltransferase (PGS1)
3. PGP(15:1(11Z)/15:1(11Z)) + Water => Phosphate + PG(15:1(11Z)/15:1(11Z)); enzyme: Phosphatidylglycerophosphatase GEP4, mitochondrial (GEP4)
4. PG(15:1(11Z)/15:1(11Z)) + CDP-DG(16:0/16:0) => Cytidine monophosphate + Hydrogen Ion + CL(15:1(11Z)/15:1(11Z)/18:0/22:1(11Z)); enzyme: Cardiolipin synthase (CRD1)
5. CL(15:1(11Z)/15:1(11Z)/18:0/22:1(11Z)) => 1-MLCL(0:0/16:0/16:0/16:0); enzyme: Cld1p (N1P9W4)
6. 2-MLCL(16:0/16:0/16:0/0:0) => CL(15:1(11Z)/15:1(11Z)/18:0/22:1(11Z)); enzyme: Taz1p (N1NWI7)